glycolysis I (from glucose 6-phosphate) in an organism or community that the file does not name
Subsystem of CAG-269_sp904419495 (ParkinsonLab/Chicken_microbiome), a genome-scale metabolic model of an organism or community that the file does not name. It holds 22 reactions and 8 genes.

reaction | equation | compartment | EC | gene rule | PMID
rxn00459_c0: 2-phospho-D-glycerate hydro-lyase (phosphoenolpyruvate-forming) | 2-Phospho-D-glycerate ⇌ H2O + Phosphoenolpyruvate | cytosol | 4.2.1.11 | k141_881_3271_4509 | -
rxn00148_c0: ATP:pyruvate 2-O-phosphotransferase | H+ + ADP + Phosphoenolpyruvate → ATP + Pyruvate | cytosol | 2.7.1.40 | k141_591_5288_6661 | -
rxn00304_c0: GTP:pyruvate 2-O-phosphotransferase | H+ + Phosphoenolpyruvate + GDP → Pyruvate + GTP | cytosol | 2.7.1.40 | k141_591_5288_6661 | -
rxn00411_c0: CTP:pyruvate 2-O-phosphotransferase | H+ + Phosphoenolpyruvate + CDP → Pyruvate + CTP | cytosol | 2.7.1.40 | k141_591_5288_6661 | -
rxn00460_c0: UTP:pyruvate 2-O-phosphotransferase | H+ + UDP + Phosphoenolpyruvate → Pyruvate + UTP | cytosol | 2.7.1.40 | k141_591_5288_6661 | -
rxn00517_c0: ITP:pyruvate 2-O-phosphotransferase | H+ + Phosphoenolpyruvate + IDP → Pyruvate + ITP | cytosol | 2.7.1.40 | k141_591_5288_6661 | -
rxn00840_c0: dATP:pyruvate 2-O-phosphotransferase | H+ + Phosphoenolpyruvate + dADP → Pyruvate + dATP | cytosol | 2.7.1.40 | k141_591_5288_6661 | -
rxn01354_c0: dGTP:pyruvate 2-O-phosphotransferase | H+ + Phosphoenolpyruvate + dGDP → Pyruvate + dGTP | cytosol | 2.7.1.40 | k141_591_5288_6661 | -
rxn01667_c0: NTP:pyruvate O2-phosphotransferase | H+ + Phosphoenolpyruvate + NDP → Pyruvate + NTP | cytosol | 2.7.1.40 | k141_591_5288_6661 | -
rxn00558_c0: D-glucose-6-phosphate aldose-ketose-isomerase | D-glucose-6-phosphate ⇌ D-fructose-6-phosphate | cytosol | 5.3.1.9 | k141_591_2276_3577 | -
rxn02380_c0: beta-D-Glucose 6-phosphate ketol-isomerase | beta-D-Glucose 6-phosphate ⇌ D-fructose-6-phosphate | cytosol | 5.3.1.9 | k141_591_2276_3577 | -
rxn00786_c0: D-fructose-1,6-bisphosphate D-glyceraldehyde-3-phosphate-lyase (glycerone-phosphate-forming) | D-fructose-1,6-bisphosphate ⇌ Glycerone-phosphate + Glyceraldehyde3-phosphate | cytosol | 4.1.2.13, 4.1.2.7 | k141_414_7794_8714 | -
rxn00747_c0: D-glyceraldehyde-3-phosphate aldose-ketose-isomerase | Glyceraldehyde3-phosphate ⇌ Glycerone-phosphate | cytosol | 5.3.1.1 | k141_973_13591_14334 | -
rxn01334_c0: Sedoheptulose 1,7-bisphosphate D-glyceraldehyde-3-phosphate-lyase | Sedoheptulose 1,7-bisphosphate ⇌ Glycerone-phosphate + D-Erythrose4-phosphate | cytosol | 4.1.2.13, 4.1.2.7 | k141_414_7794_8714 | -
rxn01870_c0: D-Fructose 1-phosphate D-glyceraldehyde-3-phosphate-lyase | D-fructose-1-phosphate ⇌ Glycerone-phosphate + D-Glyceraldehyde | cytosol | 4.1.2.13, 4.1.2.7 | k141_414_7794_8714 | -
rxn15116_c0: beta-D-fructose-1,6-bisphosphate D-glyceraldehyde-3-phosphate-lyase (glycerone-phosphate-forming) | 1,6-di-O-phosphonato-beta-D-fructofuranose ⇌ Glycerone-phosphate + Glyceraldehyde3-phosphate | cytosol | 4.1.2.13, 4.1.2.7 | k141_414_7794_8714 | -
rxn00781_c0: D-Glyceraldehyde-3-phosphate:NAD+ oxidoreductase(phosphorylating) | Phosphate + NAD + Glyceraldehyde3-phosphate ⇌ H+ + NADH + 1,3-Bisphospho-D-glycerate | cytosol | 1.2.1.12 | k141_973_7904_8875 | -
rxn01100_c0: ATP:3-phospho-D-glycerate 1-phosphotransferase | ATP + 3-Phosphoglycerate ⇌ ADP + 1,3-Bisphospho-D-glycerate | cytosol | 2.7.2.3 | k141_973_11370_12551 | -
rxn01106_c0: 2-Phospho-D-glycerate 2,3-phosphomutase | 2-Phospho-D-glycerate ⇌ 3-Phosphoglycerate | cytosol | 5.4.2.12 | k141_973_14379_15908 | -
rxn01977_c0: alpha-D-Glucose 6-phosphate ketol-isomerase | D-glucose-6-phosphate ⇌ beta-D-Glucose 6-phosphate | cytosol | 5.3.1.9 | k141_591_2276_3577 | -
rxn02936_c0: 3-Phospho-D-erythronate hydro-lyase | 3-Phospho-D-erythronate ⇌ H2O + Phosphoenol-4-deoxy-3-tetrulosonate | cytosol | 4.2.1.11 | k141_881_3271_4509 | -
rxn15364_c0: alpha-D-Glucose 6-phosphate ketol-isomerase | 6-O-phosphonato-alpha-D-glucopyranose ⇌ 6-O-phosphonato-beta-D-fructofuranose | cytosol | 5.3.1.9 | k141_591_2276_3577 | -